# Degradation of flavonoids - Microbulbifer sp. CNSA002
KEGG pathway mcns00946
Organism: Microbulbifer sp. CNSA002 (Prokaryotes > Bacteria > other Gammaproteobacteria > Microbulbifer)
Projected from a reference pathway through KEGG orthologs, so not all of it need apply to this organism.
Only part of this genome's gene assignments is listed here.
Class: Metabolism > Biosynthesis of other secondary metabolites

Flavonoids are polyphenolic compounds with the C6-C3-C6 skeleton structure. Natural flavonoids, including their O-glycoside and C-glycoside forms, are synthesized as plant secondary metabolites and thus ubiquitously found in foods of plant origin. Because of the potential health benefits of dietary flavonoids, there has been much interest in characterizing the involvement of gut microbiome and identifying key metabolites and their interactions. For example, equol metabolized from soy products is known to have estrogenic activity.

Reactions:
* Daidzin => Daidzein. Daidzin + H2O <=> Daidzein + beta-D-Glucose (R13051, EC 3.2.1.21). Catalysed by beta-glucosidase: ACG1BZ_06345.
* Genistin => Genistein. Genistin + H2O <=> Genistein + beta-D-Glucose (R13052, EC 3.2.1.21). Catalysed by beta-glucosidase: ACG1BZ_06345.
* Isoquercitrin => Quercetin. Isoquercitrin + H2O <=> Quercetin + beta-D-Glucose (R13065, EC 3.2.1.21). Catalysed by beta-glucosidase: ACG1BZ_06345.
* Naringenin 7-O-beta-D-glucoside => Naringenin. Naringenin 7-O-beta-D-glucoside + H2O <=> Naringenin + beta-D-Glucose (R13081, EC 3.2.1.21). Catalysed by beta-glucosidase: ACG1BZ_06345.
